Organism: Rattus norvegicus
Category: Metabolic

Description:
A triglyceride (TG, triacylglycerol, TAG, or triacylglyceride) is an ester derived from glycerol and three fatty acids. Triglycerides are the main constituents of body fat in humans and other animals, as well as vegetable fat. They are also present in the blood to enable the bidirectional transference of adipose fat and blood glucose from the liver, and are a major component of human skin oils (Wikipedia). De novo biosynthesis of triglycerides is also known as the phosphatidic acid pathway, and it is mainly associated with the liver and adipose tissue. All membrane-localized enzymes are coloured dark green in the image. First, dihydroxyacetone phosphate (or glycerone phosphate) from glycolysis is used by the cytosolic enzyme glycerol-3-phosphate dehydrogenase [NAD(+)] to synthesize sn-glycerol 3-phosphate. Second, the mitochondrial outer membrane enzyme glycerol-3-phosphate acyltransferase esterifies an acyl-group to the sn-1 position of sn-glycerol 3-phosphate to form 1-acyl-sn-glycerol 3-phosphate (lysophosphatidic acid or LPA). The next three steps are localized to the endoplasmic reticulum membrane. The enzyme 1-acyl-sn-glycerol-3-phosphate acyltransferase converts LPA into phosphatidic acid (1,2-diacyl-sn-glycerol 3-phosphate) by esterifying an acyl-group to the sn-2 position of the glycerol backbone. Next, magnesium-dependent phosphatidate phosphatase catalyzes the conversion of phosphatidic acid into diacylglycerol. Last, the enzyme diacylglycerol O-acyltransferase synthesizes triacylglycerol from diacylglycerol and a fatty acyl-CoA.

Proteins:
Glycerol-3-phosphate dehydrogenase [NAD(+)] (Gpd1l, D3ZAP9); Glycerol-3-phosphate acyltransferase 2, mitochondrial (Gpat2, D3ZI76); 1-acylglycerol-3-phosphate O-acyltransferase 1; Lipin 2; Diacylglycerol O-acyltransferase 1 (Dgat1, Q9ERM3)

Metabolites:
Anteisopentacosanoyl-CoA; Coenzyme A; DG(20:0/a-25:0/0:0); Dihydroxyacetone phosphate; Eicosanoyl-CoA; Glycerol 3-phosphate; Hydrogen Ion; Isohexadecanoyl-CoA; LPA(20:0/0:0); NAD; NADH; PA(20:0/a-25:0); Phosphate; TG(20:0/a-25:0/i-16:0); Water

Steps:
1. NADH + Dihydroxyacetone phosphate + Hydrogen Ion => NAD + Glycerol 3-phosphate; catalyst: Glycerol-3-phosphate dehydrogenase [NAD(+)], cytoplasmic (Gpd1l)
2. Eicosanoyl-CoA + Glycerol 3-phosphate => Coenzyme A + LPA(20:0/0:0); catalyst: Glycerol-3-phosphate acyltransferase 2, mitochondrial (Gpat2)
3. Transport: LPA(20:0/0:0) [Mitochondrial Outer Membrane] => LPA(20:0/0:0) [Endoplasmic Reticulum Membrane]
4. LPA(20:0/0:0) + Anteisopentacosanoyl-CoA => Coenzyme A + PA(20:0/a-25:0); catalyst: 1-acylglycerol-3-phosphate O-acyltransferase 1
5. Water + PA(20:0/a-25:0) => DG(20:0/a-25:0/0:0) + Phosphate; catalyst: Lipin 2
6. DG(20:0/a-25:0/0:0) + Isohexadecanoyl-CoA => Coenzyme A + TG(20:0/a-25:0/i-16:0); catalyst: Diacylglycerol O-acyltransferase (Dgat1)

Linked pathways:
Glycolysis via Dihydroxyacetone phosphate

Pathway: De Novo Triacylglycerol Biosynthesis TG(20:0/a-25:0/i-16:0) (SMP0105644, PW106685)